AGORA2 Enterobacter hormaechei YT2: Peptide metabolism
Organism: Enterobacter hormaechei YT2
18 reactions and 9 genes.

1. Hydrolysis of L-alanyl-L-aspartate (ALAASP1c), EC 3.4.11.23
   L-alanyl-L-aspartate + H2O <-> L-alanine + L-aspartate  (cytosol)
   Genes: ((g.25881.CDS.2899)) or ((g.25881.CDS.3682 or g.25881.CDS.492)) or ((g.25881.CDS.1195)) or ((g.25881.CDS.3228)) or ((g.25881.CDS.2557)) or ((g.25881.CDS.2915)) or ((g.25881.CDS.133)) or ((g.25881.CDS.2512 or g.25881.CDS.2915))

2. Hydrolysis of L-alanyl-L-glutamine (ALAGLN1c), EC 3.4.11.23
   L-alanyl-L-glutamine + H2O <-> L-alanine + L-glutamine  (cytosol)
   Genes: ((g.25881.CDS.2899)) or ((g.25881.CDS.492 or g.25881.CDS.3682)) or ((g.25881.CDS.1195)) or ((g.25881.CDS.3228)) or ((g.25881.CDS.2557)) or ((g.25881.CDS.2915)) or ((g.25881.CDS.133)) or ((g.25881.CDS.2512 or g.25881.CDS.2915))

3. Hydrolysis of L-alanyl-L-glutamate (ALAGLU1c), EC 3.4.11.23
   L-alanyl-L-glutamate + H2O <-> L-alanine + L-glutamate  (cytosol)
   Genes: ((g.25881.CDS.2899)) or ((g.25881.CDS.3682 or g.25881.CDS.492)) or ((g.25881.CDS.1195)) or ((g.25881.CDS.3228)) or ((g.25881.CDS.2557)) or ((g.25881.CDS.2915)) or ((g.25881.CDS.133)) or ((g.25881.CDS.2915 or g.25881.CDS.2512))

4. Hydrolysis of L-alanylglycine (ALAGLY1c), EC 3.4.11.23
   L-alanylglycine + H2O <-> L-alanine + Glycine  (cytosol)
   Genes: ((g.25881.CDS.2899)) or ((g.25881.CDS.3682 or g.25881.CDS.492)) or ((g.25881.CDS.1195)) or ((g.25881.CDS.3228)) or ((g.25881.CDS.2557)) or ((g.25881.CDS.2915)) or ((g.25881.CDS.133)) or ((g.25881.CDS.2915 or g.25881.CDS.2512))

5. Hydrolysis of L-alanyl-L-histidine (ALAHIS1c), EC 3.4.11.23
   L-alanyl-L-histidine + H2O <-> L-alanine + L-histidine  (cytosol)
   Genes: ((g.25881.CDS.2899)) or ((g.25881.CDS.3682 or g.25881.CDS.492)) or ((g.25881.CDS.1195)) or ((g.25881.CDS.3228)) or ((g.25881.CDS.2557)) or ((g.25881.CDS.2915)) or ((g.25881.CDS.133)) or ((g.25881.CDS.2915 or g.25881.CDS.2512))

6. Hydrolysis of L-alanyl-L-leucine (ALALEU1c), EC 3.4.11.23
   L-alanyl-L-leucine + H2O <-> L-alanine + L-leucine  (cytosol)
   Genes: ((g.25881.CDS.2899)) or ((g.25881.CDS.492 or g.25881.CDS.3682)) or ((g.25881.CDS.1195)) or ((g.25881.CDS.3228)) or ((g.25881.CDS.2557)) or ((g.25881.CDS.2915)) or ((g.25881.CDS.133)) or ((g.25881.CDS.2915 or g.25881.CDS.2512))

7. Hydrolysis of L-alanyl-L-threonine (ALATHR1c), EC 3.4.11.23
   L-alanyl-L-threonine + H2O <-> L-alanine + L-threonine  (cytosol)
   Genes: ((g.25881.CDS.2899)) or ((g.25881.CDS.492 or g.25881.CDS.3682)) or ((g.25881.CDS.1195)) or ((g.25881.CDS.3228)) or ((g.25881.CDS.2557)) or ((g.25881.CDS.2915)) or ((g.25881.CDS.133)) or ((g.25881.CDS.2512 or g.25881.CDS.2915))

8. Hydrolysis of L-methionyl-L-alanine (METALA1c), EC 3.4.11.23
   H2O + L-methionyl-L-alanine <-> L-alanine + L-methionine  (cytosol)
   Genes: ((g.25881.CDS.2899)) or ((g.25881.CDS.3682 or g.25881.CDS.492)) or ((g.25881.CDS.1195)) or ((g.25881.CDS.3228)) or ((g.25881.CDS.2557)) or ((g.25881.CDS.2915)) or ((g.25881.CDS.133)) or ((g.25881.CDS.2512 or g.25881.CDS.2915))

9. Hydrolysis of Glycyl-L-methionine (GLYMET1c), EC 3.4.11.23
   Glycyl-L-methionine + H2O <-> Glycine + L-methionine  (cytosol)
   Genes: ((g.25881.CDS.2899)) or ((g.25881.CDS.492 or g.25881.CDS.3682)) or ((g.25881.CDS.1195)) or ((g.25881.CDS.3228)) or ((g.25881.CDS.2557)) or ((g.25881.CDS.2915)) or ((g.25881.CDS.133)) or ((g.25881.CDS.2512 or g.25881.CDS.2915))

10. Hydrolysis of Glycyl-L-asparagine (GLYASN1c), EC 3.4.11.23
   Glycyl-L-asparagine + H2O <-> L-asparagine + Glycine  (cytosol)
   Genes: ((g.25881.CDS.2899)) or ((g.25881.CDS.492 or g.25881.CDS.3682)) or ((g.25881.CDS.1195)) or ((g.25881.CDS.3228)) or ((g.25881.CDS.2557)) or ((g.25881.CDS.2915)) or ((g.25881.CDS.133)) or ((g.25881.CDS.2512 or g.25881.CDS.2915))

11. Hydrolysis of Glycyl-L-aspartate (GLYASP1c), EC 3.4.11.23
   Glycyl-L-aspartate + H2O <-> L-aspartate + Glycine  (cytosol)
   Genes: ((g.25881.CDS.2899)) or ((g.25881.CDS.3682 or g.25881.CDS.492)) or ((g.25881.CDS.1195)) or ((g.25881.CDS.3228)) or ((g.25881.CDS.2557)) or ((g.25881.CDS.2915)) or ((g.25881.CDS.133)) or ((g.25881.CDS.2915 or g.25881.CDS.2512))

12. Hydrolysis of Glycyl-L-glutamine (GLYGLN1c), EC 3.4.11.23
   Glycyl-L-glutamine + H2O <-> L-glutamine + Glycine  (cytosol)
   Genes: ((g.25881.CDS.2899)) or ((g.25881.CDS.3682 or g.25881.CDS.492)) or ((g.25881.CDS.1195)) or ((g.25881.CDS.3228)) or ((g.25881.CDS.2557)) or ((g.25881.CDS.2915)) or ((g.25881.CDS.133)) or ((g.25881.CDS.2915 or g.25881.CDS.2512))

13. Hydrolysis of Glycyl-L-glutamate (GLYGLU1c), EC 3.4.11.23
   Glycyl-L-glutamate + H2O <-> L-glutamate + Glycine  (cytosol)
   Genes: ((g.25881.CDS.2899)) or ((g.25881.CDS.492 or g.25881.CDS.3682)) or ((g.25881.CDS.1195)) or ((g.25881.CDS.3228)) or ((g.25881.CDS.2557)) or ((g.25881.CDS.2915)) or ((g.25881.CDS.133)) or ((g.25881.CDS.2915 or g.25881.CDS.2512))

14. Hydrolysis of Glycylleucine (GLYLEUHYDROc), EC 3.4.11.2
   Glycylleucine + H2O <-> Glycine + L-leucine  (cytosol)
   Genes: ((g.25881.CDS.2899)) or ((g.25881.CDS.492 or g.25881.CDS.3682)) or ((g.25881.CDS.1195)) or ((g.25881.CDS.3228)) or ((g.25881.CDS.2557)) or ((g.25881.CDS.2915)) or ((g.25881.CDS.133)) or ((g.25881.CDS.2512 or g.25881.CDS.2915))

15. Hydrolysis of Glycylphenylalanine (GLYPHEHYc), EC 3.4.11.2
   Glycylphenylalanine + H2O <-> Glycine + L-phenylalanine  (cytosol)
   Genes: ((g.25881.CDS.2899)) or ((g.25881.CDS.3682 or g.25881.CDS.492)) or ((g.25881.CDS.1195)) or ((g.25881.CDS.3228)) or ((g.25881.CDS.2557)) or ((g.25881.CDS.2915)) or ((g.25881.CDS.133)) or ((g.25881.CDS.2915 or g.25881.CDS.2512))

16. Hydrolysis of Prolylglycine (GLYPROPRO1c), EC 3.4.13.18
   Glycylproline + H2O <-> Glycine + L-proline  (cytosol)
   Genes: ((g.25881.CDS.2899)) or ((g.25881.CDS.492 or g.25881.CDS.3682)) or ((g.25881.CDS.1195)) or ((g.25881.CDS.3228)) or ((g.25881.CDS.2557)) or ((g.25881.CDS.2915)) or ((g.25881.CDS.133)) or ((g.25881.CDS.2915 or g.25881.CDS.2512))

17. Hydrolysis of Glycyl-L-tyrosine (GLYTYR1c), EC 3.4.11.23
   Glycyl-L-tyrosine + H2O <-> Glycine + L-tyrosine  (cytosol)
   Genes: ((g.25881.CDS.2899)) or ((g.25881.CDS.492 or g.25881.CDS.3682)) or ((g.25881.CDS.1195)) or ((g.25881.CDS.3228)) or ((g.25881.CDS.2557)) or ((g.25881.CDS.2915)) or ((g.25881.CDS.133)) or ((g.25881.CDS.2915 or g.25881.CDS.2512))

18. Gly-Cys aminopeptidase (AMPTASEGC)
   Gly-Cys + H2O -> L-cysteine + Glycine  (cytosol)
   Genes: ((g.25881.CDS.2899)) or ((g.25881.CDS.3682 or g.25881.CDS.492)) or ((g.25881.CDS.1195)) or ((g.25881.CDS.3228)) or ((g.25881.CDS.2557)) or ((g.25881.CDS.2915)) or ((g.25881.CDS.133)) or ((g.25881.CDS.2512 or g.25881.CDS.2915))